Flagellar assembly - Providencia stuartii ATCC 33672
KEGG pathway psx02040
Organism: Providencia stuartii ATCC 33672 (Prokaryotes > Bacteria > Enterobacteria > Providencia)
The steps and any description are KEGG's general ones. This genome's genes are matched to them by orthology.
Class: Cellular Processes > Cell motility

Genes:
  fliE (DR96_2614): flagellar hook-basal body complex protein FliE [K02408]
  fliF (DR96_2613): flagellar M-ring protein FliF [K02409]
  fliG (DR96_2612): flagellar motor switch protein FliG [K02410]
  DR96_2611: flagellar assembly FliH family protein [K02411]
  fliI (DR96_2610): flagellar protein export ATPase FliI [K02412; EC 7.4.2.8]
  fliJ (DR96_2609): flagellar export protein FliJ [K02413]
  DR96_2608: flagellar hook-length control FliK family protein [K02414]
  DR96_2607: flagellar basal body-associated FliL family protein [K02415]
  fliM (DR96_2606): flagellar motor switch protein FliM [K02416]
  fliN (DR96_2605): flagellar motor switch protein FliN [K02417]
  fliO (DR96_2604): flagellar biosynthetic protein FliO [K02418]
  fliP (DR96_2603): flagellar biosynthetic protein FliP [K02419]
  fliQ (DR96_2602): flagellar biosynthetic protein FliQ [K02420]
  fliR (DR96_2601): flagellar biosynthetic protein FliR [K02421]
  flhA (DR96_2572): flagellar biosynthesis protein flhA [K02400]
  flhB (DR96_2568): flagellar biosynthetic protein FlhB [K02401]
  flgA (DR96_2575): flagella basal body P-ring formation protein FlgA [K02386]
  flgB (DR96_2576): flagellar basal-body rod protein FlgB [K02387]
  flgC (DR96_2577): flagellar basal-body rod protein FlgC [K02388]
  DR96_2578: hypothetical protein [K02389]
  flgE (DR96_2579): flagellar hook protein flgE [K02390]
  flgF (DR96_2580): flagellar basal-body rod protein flgF [K02391]
  flgG (DR96_2581): flagellar basal-body rod protein FlgG [K02392]
  DR96_2582: flagellar L-ring family protein [K02393]
  DR96_2583: flagellar P-ring family protein [K02394]
  flgJ (DR96_2584): flagellar rod assembly protein/muramidase FlgJ [K02395]
  flgK (DR96_2585): flagellar hook-associated protein FlgK [K02396]
  flgL (DR96_2586): flagellar hook-associated protein 3 [K02397]
  fliC1 (DR96_2620): flagellin 1 [K02406]
  DR96_2619: flagellar hook-associated family protein [K02407]
  fliS (DR96_2618): flagellar protein FliS [K02422]
  DR96_2617: flagellar FliT family protein [K02423]
  motA (DR96_2557): flagellar motor stator protein MotA [K02556]
  motB (DR96_2558): motility protein B [K02557]
  flgM (DR96_2574): flagellar biosynthesis anti-sigma factor FlgM [K02398]
  DR96_2573: flgN family protein [K02399]
  fliZ (DR96_2531): flagellar regulatory protein FliZ [K02425]
  DR96_3984: putative fliZ protein [K02425]
  rpoD (DR96_406): RNA polymerase sigma factor rpoD [K03086]
  DR96_1762: flagellar transcriptional activator family protein [K02403]
  DR96_2555: flagellar transcriptional activator family protein [K02403]
  DR96_1761: flagellar transcriptional activator family protein [K02402]
  flhC (DR96_2556): flagellar transcriptional regulator FlhC [K02402]
  DR96_3124: flagellar transcriptional activator family protein [K02402]
  rpoN (DR96_473): RNA polymerase sigma-54 factor [K03092]
  fliA (DR96_2621): RNA polymerase sigma factor for flagellar operon [K02405]
